A KEGG organism pathway
Organism: Cutibacterium acnes KCOM 1861 (= ChDC B594) (Prokaryotes > Bacteria > Actinomycetota > Cutibacterium)
The steps and any description are KEGG's general ones. This genome's genes are matched to them by orthology.

## Reactions
* 1-Acyl-sn-glycerol 3-phosphate => Phosphatidate. Phosphatidate + CoA <=> 1-Acyl-sn-glycerol 3-phosphate + Acyl-CoA (R02241, EC 2.3.1.51). Catalysed by 1-acyl-sn-glycerol-3-phosphate acyltransferase: RN83_04180, RN83_07235, RN83_11495.
* sn-Glycerol 3-phosphate => Glycerol. sn-Glycerol 3-phosphate + H2O <=> Glycerol + Orthophosphate (R00841, EC 3.1.3.21). Catalysed by glycerol-1-phosphatase: RN83_07435.
* Glycerol => sn-Glycerol 3-phosphate. ATP + Glycerol <=> ADP + sn-Glycerol 3-phosphate (R00847, EC 2.7.1.30). Catalysed by glycerol kinase: glpK (RN83_00145).
* Glycerone => Glycerone phosphate. Phosphoenolpyruvate + Glycerone <=> Pyruvate + Glycerone phosphate (R01012, EC 2.7.1.121). Catalysed by phosphoenolpyruvate---glycerone phosphotransferase subunit DhaK: RN83_10030; phosphoenolpyruvate---glycerone phosphotransferase subunit DhaL: RN83_10035; phosphoenolpyruvate---glycerone phosphotransferase subunit DhaM: RN83_10040.
* D-Glycerate => 2-Phospho-D-glycerate. D-Glycerate + ATP <=> 2-Phospho-D-glycerate + ADP (R08572, EC 2.7.1.165). Catalysed by glycerate 2-kinase: RN83_00120.
* Glycerol <=> D-Glyceraldehyde. Glycerol + NADP+ <=> D-Glyceraldehyde + NADPH + H+ (R01041, EC 1.1.1.2). Catalysed by alcohol dehydrogenase (NADP+): RN83_05740.

The pathway described above: Glycerolipid metabolism - Cutibacterium acnes KCOM 1861 (= ChDC B594)
KEGG pathway cacn00561
Class: Metabolism > Lipid metabolism
